One subsystem of S25_minglc_871_04-11-2021 (andreas-wagner-uzh/community-assembly-2022), a genome-scale metabolic model of an organism or community that the file does not name: 9 reactions.
The model file names no subsystems; reactions are grouped by the subsystem or pathway that their identifiers have in BiGG, VMH, KEGG or MetaCyc, so a group may be only a fragment of its pathway.

- NAD + tartr-L <-> NADH + H+ + Oxaloglycolate in the cytosol. tartrate dehydrogenase, no gene assigned.
- Dihydroxyfumarate <-> Oxaloglycolate in the cytosol. rxn02243, no gene assigned.
- NADP + (R)-3-Hydroxybutanoyl-CoA <-> NADPH + H+ + aacoa in the cytosol. (R)-3-Hydroxybutanoyl-CoA:NADP+ oxidoreductase, no gene assigned.
- Dihydroxyfumarate -> CO2 + 2h3oppan in the cytosol. Dihydroxyfumarate carboxy-lyase, no gene assigned.
- O2 + glyclt -> H2O2 + glx in the cytosol. (S)-2-Hydroxy-acid:oxygen 2-oxidoreductase, no gene assigned.
- Malyl-CoA <-> Acetyl-CoA + glx in the cytosol. (3S)-3-Carboxy-3-hydroxypropanoyl-CoA glyoxylate-lyase, no gene assigned.
- (R)-3-Hydroxybutanoyl-CoA <-> H2O + b2coa in the cytosol. (3R)-3-Hydroxybutanoyl-CoA hydro-lyase, no gene assigned.
- O2 + oxa -> 2 CO2 + H2O2 in the cytosol. oxalate:oxygen oxidoreductase, no gene assigned.
- NAD + 1,2-Ethanediol <-> NADH + H+ + gcald in the cytosol. Glycol:NAD+ oxidoreductase, no gene assigned.

Subsystem: Glyoxylate and dicarboxylate metabolism